Triacylglycerol Metabolism TG(12:0/12:0/16:0) (SMP0006738, PW007596)

Organism: Saccharomyces cerevisiae
Category: Metabolite Pathway / Metabolic

Description
A triglyceride (TG, triacylglycerol, TAG, or triacylglyceride) is an ester derived from glycerol and three fatty acids. The biosynthesis of triacylglycerol is localized to the endoplasmic reticulum membrane and starts with glycerol 3-phosphate reacting with acyl-CoA through a glycerol-3-phosphate O-acyltransferase resulting in the release of lysophosphatidic acid (LPA). This, in turn, reacts with an acyl-CoA through a lipase complex resulting in the release of CoA and phosphatidic acid. Phosphatidic acid reacts with water through a phosphatidic acid phosphohydrolase 1 resulting in the release of a phosphate and a diacylglycerol. This reaction can be reversed through a CTP-dependent diacylglycerol kinase. The diacylglycerol reacts in the endoplasmic reticulum with an acyl-CoA through a diacylglycerol O-acyltransferase resulting in the release of coenzyme A and a triacylglycerol. Triacylglycerol metabolism begins with a reaction with water through lipase resulting in the release of a fatty acid, hydrogen ion, and a diacylglycerol. Diacylglycerol then reacts with a lipase 3 resulting in the release of a fatty acid and a monoacylglycerol. Monoacylglycerol reacts with monoglyceride lipase resulting in the release of a fatty acid in glycerol.

Proteins
Lipase 3 (TGL3, P40308); Lipase 2 (TGL2, P54857); Lipase 5 (TGL5, Q12043); Lipase 4 (TGL4, P36165); Diacylglycerol O-acyltransferase 1 (DGA1, Q08650); Sterol esterase TGL1 (TGL1, P34163); Monoglyceride lipase (YJU3, P28321); Glycerol-3-phosphate O-acyltransferase 2 (GPT2, P36148); Glycerol-3-phosphate O-acyltransferase 1 (SCT1, P32784); acyl-CoA:lyso-phospholipid acyltransferase (ALE1, Q08548); Probable 1-acyl-sn-glycerol-3-phosphate acyltransferase (SLC1, P33333); Lysophosphatidic acid:oleoyl-CoA acyltransferase 1 (LOA1, Q06508); glycerol-3-phosphate O-acyltransferase / dihydroxyacetone phosphate acyltransferase (GPT2, P36148); CTP-dependent diacylglycerol kinase 1 (DGK1, Q12382); Phosphatidic acid phosphohydrolase 1 (PAH1, P32567)

Metabolites
CDP; Coenzyme A; Cytidine triphosphate; DG(12:0/16:0/0:0); Fatty Acid; Glycerol; Glycerol 3-phosphate; Hydrogen Ion; LPA(12:0/0:0); MG(12:0/0:0/0:0); PA(12:0/16:0); Palmitic acid; Phosphate; TG(12:0/12:0/16:0); Water; long-chain fatty acyl-CoA

Reactions and transport
1. long-chain fatty acyl-CoA + Glycerol 3-phosphate => Coenzyme A + LPA(12:0/0:0); catalyst: glycerol-3-phosphate O-acyltransferase / dihydroxyacetone phosphate acyltransferase (GPT2); EC 2.3.1.15,2.3.1.42
2. long-chain fatty acyl-CoA + LPA(12:0/0:0) => Coenzyme A + PA(12:0/16:0); catalyst: oleoyl-CoA: lysophosphatidate acyltransferase (LOA1, ALE1, TGL4, SLC1, TGL5); EC 2.3.1.23,2.3.1.51
3. Water + PA(12:0/16:0) => DG(12:0/16:0/0:0) + Phosphate; catalyst: Phosphatidic acid phosphohydrolase 1 (PAH1); EC 3.1.3.4
4. long-chain fatty acyl-CoA + DG(12:0/16:0/0:0) => Coenzyme A + TG(12:0/12:0/16:0); catalyst: Diacylglycerol O-acyltransferase 1 (DGA1); EC 2.3.1.20,2.3.1.22
5. Water + TG(12:0/12:0/16:0) => Hydrogen Ion + DG(12:0/16:0/0:0) + Fatty Acid; catalyst: triacylglycerol lipase complex (TGL3, TGL4, TGL5, TGL1, TGL2); EC 3.1.1.13
6. Water + DG(12:0/16:0/0:0) => Palmitic acid + Hydrogen Ion + MG(12:0/0:0/0:0); catalyst: Lipase 3 (TGL3); EC 3.1.1.3
7. Water + MG(12:0/0:0/0:0) => Glycerol + Palmitic acid + Hydrogen Ion; catalyst: Monoglyceride lipase (YJU3); EC 3.1.1.23
8. DG(12:0/16:0/0:0) + MG(12:0/0:0/0:0) => TG(12:0/12:0/16:0)
9. Cytidine triphosphate + DG(12:0/16:0/0:0) => CDP + PA(12:0/16:0) + Hydrogen Ion; catalyst: CTP-dependent diacylglycerol kinase 1 (DGK1); EC 2.7.1.174
10. long-chain fatty acyl-CoA + Glycerol 3-phosphate => Coenzyme A + LPA(12:0/0:0); catalyst: Glycerol-3-phosphate O-acyltransferase (GPT2, SCT1); EC 2.3.1.15,2.3.1.42

References
PMID 10515935, PMID 16916618, PMID 16267052, PMID 11544256, PMID 8196765, PMID 24374639, PMID 7608137, PMID 1332308, PMID 9169874, PMID 8972579, PMID 8203164, PMID 8408076, PMID 9169867, PMID 9200815